Path2Models BMID000000142070: Pentose and glucuronate interconversions
Organism: Halobacteroides halobius (strain ATCC 35273 / DSM 5150 / MD-1)
5 reactions and 8 genes.
The model assigns no subsystems; reactions are grouped by the KEGG pathway of their KEGG reaction, so a group may be only a fragment of its pathway. Arrows are two-way because the pipeline did not curate directions.

1. D-Ribulose-5-phosphate 3-epimerase, EC 5.1.3.1
   D-xylulose 5-phosphate(2-) <=> D-ribulose 5-phosphate(2-)  (intracellular)
   Genes: Halha_0891 or Halha_2323 or Halha_2327

2. L-Arabinose aldose-ketose-isomerase, EC 5.3.1.4
   L-arabinopyranose <=> L-Ribulose  (intracellular)
   Genes: Halha_1743

3. UTP:alpha-D-glucose-1-phosphate uridylyltransferase, EC 2.7.7.9
   H(+) + diphosphate(3-) + UDP-D-glucose(2-) <=> H(+) + UTP (3-) + alpha-D-glucose 1-phosphate(2-)  (intracellular)
   Genes: Halha_2365

4. UDP-glucose:NAD+ 6-oxidoreductase, EC 1.1.1.22
   H2O + UDP-D-glucose(2-) + 2 NAD(+) <=> 3 H(+) + 2 NADH(2-) + UDP-alpha-D-glucuronate(3-)  (intracellular)
   Genes: Halha_2367

5. D-altronate hydro-lyase (2-dehydro-3-deoxy-D-gluconate-forming), EC 4.2.1.7
   H2O + 2-dehydro-3-deoxy-D-gluconate <=> D-altronate  (intracellular)
   Genes: Halha_1185 or Halha_1186